Biotin metabolism in Haemophilus haemolyticus M21621
Subsystem of AGORA2 Haemophilus haemolyticus M21621, a genome-scale metabolic model of Haemophilus haemolyticus M21621, version 2.01. It holds 15 reactions and 8 genes.
Reactions are grouped by the subsystem they have in other AGORA2 strains.

reaction | equation | compartment | EC | gene rule | PMID
8-amino-7-oxononanoate synthase | L-alanine + H+ + Pimeloyl-CoA <-> 8-Amino-7-oxononanoate + CO2 + CoA | cytoplasm | 2.3.1.47 | - | -
adenosylmethionine-8-amino-7-oxononanoate transaminase | 8-Amino-7-oxononanoate + S-Adenosyl-L-methionine <-> S-Adenosyl-4-methylthio-2-oxobutanoate + 7,8-Diaminononanoate | cytoplasm | 2.6.1.62 | 1028805.3.1105.peg | -
dethiobiotin synthase | ATP + CO2 + 7,8-Diaminononanoate -> ADP + Dethiobiotin + 3 H+ + phosphate | cytoplasm | 6.3.3.3 | 1028805.3.1060.peg or 1028805.3.1101.peg | -
Biotin synthase | S-Adenosyl-L-methionine + Dethiobiotin + Sulfur -> Biotin + 5-Deoxyadenosine + H+ + L-methionine | cytoplasm | 2.8.1.6 | 1028805.3.1928.peg | -
biotin-carboxyl-carrier-protein:carbon-dioxide ligase (ADP-forming) | Holocarboxylase (biotin covalent bound to Lys residue of apoC) + ATP + Bicarbonate -> ADP + Carboxybiotin-carboxyl-carrier protein + H+ + phosphate | cytoplasm | - | GGC_RS00380 and GGC_RS07460 and unknown gene and GGC_RS00385 | -
Malonyl-CoA methyltransferase BioC | S-Adenosyl-L-methionine + Malonyl-CoA -> S-Adenosyl-L-homocysteine + Malonyl-CoA methyl ester | cytoplasm | 2.1.1.197 | - | -
Malonyl-CoA condensation catalyzed by FabH | H+ + Malonyl-[acyl-carrier protein] + Malonyl-CoA methyl ester -> 3-ketoglutaryl-ACP methyl ester + CO2 + CoA | cytoplasm | - | - | -
3-ketoacyl-ACP-reductase (FabG) | 3-ketoglutaryl-ACP methyl ester + H+ + NADPH -> 3-hydroxyglutaryl-ACP methyl ester + NADP+ | cytoplasm | - | - | -
3-hydroxyacyl-ACP-dehydratase (FabZ) | 3-hydroxyglutaryl-ACP methyl ester -> Enoylglutaryl-ACP methyl ester + H2O | cytoplasm | - | - | -
Enoyl-ACP-reductase (FabI) | Enoylglutaryl-ACP methyl ester + H+ + NADPH -> Glutaryl-ACP methyl ester + NADP+ | cytoplasm | - | - | -
Glutaryl-ACP condensation catalyzed by FabB or FabF | Glutaryl-ACP methyl ester + H+ + Malonyl-[acyl-carrier protein] -> 3-ketopimeloyl-ACP methyl ester + acyl carrier protein + CO2 | cytoplasm | - | - | -
3-ketoacyl-ACP-reductase (FabG) | 3-ketopimeloyl-ACP methyl ester + H+ + NADPH -> 3-hydroxypimeloyl-ACP methyl ester + NADP+ | cytoplasm | - | - | -
3-hydroxyacyl-ACP-dehydratase (FabZ) | 3-hydroxypimeloyl-ACP methyl ester -> Enoylpimeloyl-ACP methyl ester + H2O | cytoplasm | - | - | -
Enoyl-ACP-reductase (FabI) | Enoylpimeloyl-ACP methyl ester + H+ + NADPH -> NADP+ + Pimeloyl-ACP methyl ester | cytoplasm | - | - | -
Cleavage of ester from pimeloyl-ACP methyl ester (BioH) | H2O + Pimeloyl-ACP methyl ester -> H+ + methanol + Pimeloyl-ACP | cytoplasm | 3.1.1.85 | 1028805.3.1103_7.peg | -